Biosynthesis of secondary metabolites - Cutibacterium acnes TypeIA2 P.acn33 (part 1 of 2)
KEGG pathway paz01110
Organism: Cutibacterium acnes TypeIA2 P.acn33 (Prokaryotes > Bacteria > Actinomycetota > Cutibacterium)
Projected from a reference pathway through KEGG orthologs, so not all of it need apply to this organism.
Class: Pathway map

## Histidine biosynthesis, PRPP => histidine (module M00026, complete in this genome)
(1) 5-Phospho-alpha-D-ribose 1-diphosphate <=> 1-(5-Phospho-D-ribosyl)-ATP. 1-(5-Phospho-D-ribosyl)-ATP + Diphosphate <=> ATP + 5-Phospho-alpha-D-ribose 1-diphosphate (R01071, EC 2.4.2.17). Catalysed by ATP phosphoribosyltransferase: hisG (TIA2EST2_06970).
(2) 1-(5-Phospho-D-ribosyl)-ATP <=> Phosphoribosyl-AMP. 1-(5-Phospho-D-ribosyl)-ATP + H2O <=> Phosphoribosyl-AMP + Diphosphate (R04035, EC 3.6.1.31). Catalysed by phosphoribosyl-ATP pyrophosphohydrolase: hisE (TIA2EST2_06975).
(3) Phosphoribosyl-AMP <=> 5-(5-Phospho-D-ribosylaminoformimino)-1-(5-phosphoribosyl)-imidazole-4-carboxamide. Phosphoribosyl-AMP + H2O <=> 5-(5-Phospho-D-ribosylaminoformimino)-1-(5-phosphoribosyl)-imidazole-4-carboxamide (R04037, EC 3.5.4.19). Catalysed by phosphoribosyl-AMP cyclohydrolase: hisI (TIA2EST2_05505).
(4) 5-(5-Phospho-D-ribosylaminoformimino)-1-(5-phosphoribosyl)-imidazole-4-carboxamide <=> N-(5'-Phospho-D-1'-ribulosylformimino)-5-amino-1-(5''-phospho-D-ribosyl)-4-imidazolecarboxamide (R04640, EC 5.3.1.16). Catalysed by phosphoribosyl isomerase A: TIA2EST2_05650.
(5) N-(5'-Phospho-D-1'-ribulosylformimino)-5-amino-1-(5''-phospho-D-ribosyl)-4-imidazolecarboxamide <=> D-erythro-1-(Imidazol-4-yl)glycerol 3-phosphate. N-(5'-Phospho-D-1'-ribulosylformimino)-5-amino-1-(5''-phospho-D-ribosyl)-4-imidazolecarboxamide + L-Glutamine <=> D-erythro-1-(Imidazol-4-yl)glycerol 3-phosphate + 1-(5'-Phosphoribosyl)-5-amino-4-imidazolecarboxamide + L-Glutamate (R04558, EC 4.3.2.10). Catalysed by imidazole glycerol-phosphate synthase subunit HisF: TIA2EST2_06775; imidazole glycerol-phosphate synthase subunit HisH: TIA2EST2_05645.
(6) D-erythro-1-(Imidazol-4-yl)glycerol 3-phosphate <=> 3-(Imidazol-4-yl)-2-oxopropyl phosphate. D-erythro-1-(Imidazol-4-yl)glycerol 3-phosphate <=> 3-(Imidazol-4-yl)-2-oxopropyl phosphate + H2O (R03457, EC 4.2.1.19). Catalysed by imidazoleglycerol-phosphate dehydratase: TIA2EST2_05640.
(7) 3-(Imidazol-4-yl)-2-oxopropyl phosphate <=> L-Histidinol phosphate. L-Histidinol phosphate + 2-Oxoglutarate <=> 3-(Imidazol-4-yl)-2-oxopropyl phosphate + L-Glutamate (R03243, EC 2.6.1.9). Catalysed by histidinol-phosphate aminotransferase: TIA2EST2_00160, TIA2EST2_05635.
(8) L-Histidinol phosphate <=> L-Histidinol. L-Histidinol phosphate + H2O <=> L-Histidinol + Orthophosphate (R03013, EC 3.1.3.15). Catalysed by histidinol-phosphatase: TIA2EST2_06235.
(9) L-Histidinol <=> L-Histidinal. L-Histidinol + NAD+ <=> L-Histidinal + NADH + H+ (R03012, EC 1.1.1.23). Catalysed by histidinol dehydrogenase: hisD (TIA2EST2_05630).
(10) L-Histidinal <=> L-Histidine. L-Histidinal + H2O + NAD+ <=> L-Histidine + NADH + H+ (R01163, EC 1.1.1.23). Catalysed by histidinol dehydrogenase: hisD.

## C5 isoprenoid biosynthesis, non-mevalonate pathway (module M00096, complete in this genome)
(1) D-Glyceraldehyde 3-phosphate + Pyruvate <=> 1-Deoxy-D-xylulose 5-phosphate. Pyruvate + D-Glyceraldehyde 3-phosphate <=> 1-Deoxy-D-xylulose 5-phosphate + CO2 (R05636, EC 2.2.1.7). Catalysed by 1-deoxy-D-xylulose-5-phosphate synthase: TIA2EST2_05195.
(2) 1-Deoxy-D-xylulose 5-phosphate <=> 2-C-Methyl-D-erythritol 4-phosphate. 2-C-Methyl-D-erythritol 4-phosphate + NADP+ <=> 1-Deoxy-D-xylulose 5-phosphate + NADPH + H+ (R05688, EC 1.1.1.267). Catalysed by 1-deoxy-D-xylulose-5-phosphate reductoisomerase: TIA2EST2_07485.
(3) 2-C-Methyl-D-erythritol 4-phosphate <=> 4-(Cytidine 5'-diphospho)-2-C-methyl-D-erythritol. 2-C-Methyl-D-erythritol 4-phosphate + CTP <=> 4-(Cytidine 5'-diphospho)-2-C-methyl-D-erythritol + Diphosphate (R05633, EC 2.7.7.60). Catalysed by 2-C-methyl-D-erythritol 4-phosphate cytidylyltransferase: TIA2EST2_01695.
(4) 4-(Cytidine 5'-diphospho)-2-C-methyl-D-erythritol <=> 2-Phospho-4-(cytidine 5'-diphospho)-2-C-methyl-D-erythritol. 4-(Cytidine 5'-diphospho)-2-C-methyl-D-erythritol + ATP <=> 2-Phospho-4-(cytidine 5'-diphospho)-2-C-methyl-D-erythritol + ADP (R05634, EC 2.7.1.148). Catalysed by 4-diphosphocytidyl-2-C-methyl-D-erythritol kinase: TIA2EST2_02555.
(5) 2-Phospho-4-(cytidine 5'-diphospho)-2-C-methyl-D-erythritol <=> 2-C-Methyl-D-erythritol 2,4-cyclodiphosphate. 2-Phospho-4-(cytidine 5'-diphospho)-2-C-methyl-D-erythritol <=> 2-C-Methyl-D-erythritol 2,4-cyclodiphosphate + CMP (R05637, EC 4.6.1.12). Catalysed by 2-C-methyl-D-erythritol 2,4-cyclodiphosphate synthase: ispF (TIA2EST2_01700).
(6) 2-C-Methyl-D-erythritol 2,4-cyclodiphosphate <=> 1-Hydroxy-2-methyl-2-butenyl 4-diphosphate. 2-C-Methyl-D-erythritol 2,4-cyclodiphosphate + 2 Reduced ferredoxin <=> 1-Hydroxy-2-methyl-2-butenyl 4-diphosphate + H2O + 2 Oxidized ferredoxin (R08689, EC 1.17.7.1). Catalysed by (E)-4-hydroxy-3-methylbut-2-enyl-diphosphate synthase: ispG (TIA2EST2_07465). Alternatively: 1-Hydroxy-2-methyl-2-butenyl 4-diphosphate + H2O + Oxidized flavodoxin <=> 2-C-Methyl-D-erythritol 2,4-cyclodiphosphate + Reduced flavodoxin (R10859, EC 1.17.7.3). Catalysed by (E)-4-hydroxy-3-methylbut-2-enyl-diphosphate synthase: ispG.
(7) 1-Hydroxy-2-methyl-2-butenyl 4-diphosphate <=> Isopentenyl diphosphate. 1-Hydroxy-2-methyl-2-butenyl 4-diphosphate + 2 Reduced ferredoxin + 2 H+ <=> Isopentenyl diphosphate + 2 Oxidized ferredoxin + H2O (R05884, EC 1.17.7.4). Catalysed by 4-hydroxy-3-methylbut-2-en-1-yl diphosphate reductase: ispH (TIA2EST2_02790).
(8) Isopentenyl diphosphate <=> Dimethylallyl diphosphate (R01123, EC 5.3.3.2). Catalysed by isopentenyl-diphosphate Delta-isomerase: TIA2EST2_10240.

## Threonine biosynthesis, aspartate => homoserine => threonine (module M00018, complete in this genome)
(1) L-Aspartate <=> 4-Phospho-L-aspartate. ATP + L-Aspartate <=> ADP + 4-Phospho-L-aspartate (R00480, EC 2.7.2.4). Catalysed by aspartate kinase: TIA2EST2_10420.
(2) 4-Phospho-L-aspartate <=> L-Aspartate 4-semialdehyde. L-Aspartate 4-semialdehyde + Orthophosphate + NADP+ <=> 4-Phospho-L-aspartate + NADPH + H+ (R02291, EC 1.2.1.11). Catalysed by aspartate-semialdehyde dehydrogenase: TIA2EST2_01525.
(3) L-Aspartate 4-semialdehyde <=> L-Homoserine. L-Homoserine + NAD+ <=> L-Aspartate 4-semialdehyde + NADH + H+ (R01773, EC 1.1.1.3). Catalysed by homoserine dehydrogenase: TIA2EST2_06165. Alternatively: L-Homoserine + NADP+ <=> L-Aspartate 4-semialdehyde + NADPH + H+ (R01775, EC 1.1.1.3). Catalysed by homoserine dehydrogenase: TIA2EST2_06165.
(4) L-Homoserine <=> O-Phospho-L-homoserine. ATP + L-Homoserine <=> ADP + O-Phospho-L-homoserine (R01771, EC 2.7.1.39). Catalysed by homoserine kinase: TIA2EST2_06155.
(5) O-Phospho-L-homoserine <=> L-Threonine. O-Phospho-L-homoserine + H2O <=> L-Threonine + Orthophosphate (R01466, EC 4.2.3.1). Catalysed by threonine synthase: TIA2EST2_06160.

## C10-C20 isoprenoid biosynthesis, bacteria (module M00364, complete in this genome)
(1) Dimethylallyl diphosphate + Isopentenyl diphosphate <=> Geranyl diphosphate. Dimethylallyl diphosphate + Isopentenyl diphosphate <=> Diphosphate + Geranyl diphosphate (R01658, EC 2.5.1.1). Catalysed by geranylgeranyl diphosphate synthase, type I: TIA2EST2_03630.
(2) Geranyl diphosphate + Isopentenyl diphosphate <=> trans,trans-Farnesyl diphosphate. Geranyl diphosphate + Isopentenyl diphosphate <=> Diphosphate + trans,trans-Farnesyl diphosphate (R02003, EC 2.5.1.10). Catalysed by geranylgeranyl diphosphate synthase, type I: TIA2EST2_03630.
(3) trans,trans-Farnesyl diphosphate + Isopentenyl diphosphate <=> Geranylgeranyl diphosphate. trans,trans-Farnesyl diphosphate + Isopentenyl diphosphate <=> Diphosphate + Geranylgeranyl diphosphate (R02061, EC 2.5.1.29). Catalysed by geranylgeranyl diphosphate synthase, type I: TIA2EST2_03630.

## Cysteine biosynthesis, serine => cysteine (module M00021, complete in this genome)
(1) L-Serine <=> O-Acetyl-L-serine. L-Serine + Acetyl-CoA <=> O-Acetyl-L-serine + CoA (R00586, EC 2.3.1.30). Catalysed by serine O-acetyltransferase: TIA2EST2_08590.
(2) O-Acetyl-L-serine + Hydrogen sulfide <=> L-Cysteine. O-Acetyl-L-serine + Hydrogen sulfide <=> L-Cysteine + Acetate (R00897, EC 2.5.1.47). Catalysed by cysteine synthase: TIA2EST2_04710.

## Heme biosynthesis, plants and bacteria, glutamate => heme (module M00121, partly present)
(1) L-Glutamate <=> L-Glutamyl-tRNA(Glu). tRNA(Glu) + L-Glutamate + ATP <=> L-Glutamyl-tRNA(Glu) + Diphosphate + AMP (R05578, EC 6.1.1.17). Catalysed by glutamyl-tRNA synthetase: TIA2EST2_06810, gltX (TIA2EST2_09085).
(2) L-Glutamyl-tRNA(Glu) <=> (S)-4-Amino-5-oxopentanoate. L-Glutamyl-tRNA(Glu) + NADPH + H+ <=> (S)-4-Amino-5-oxopentanoate + tRNA(Glu) + NADP+ (R04109, EC 1.2.1.70). Catalysed by glutamyl-tRNA reductase: TIA2EST2_01470.
(3) (S)-4-Amino-5-oxopentanoate <=> 5-Aminolevulinate. 5-Aminolevulinate <=> (S)-4-Amino-5-oxopentanoate (R02272, EC 5.4.3.8). Catalysed by glutamate-1-semialdehyde 2,1-aminomutase: TIA2EST2_01440.
(4) 5-Aminolevulinate <=> Porphobilinogen. 2 5-Aminolevulinate <=> Porphobilinogen + 2 H2O (R00036, EC 4.2.1.24). Catalysed by porphobilinogen synthase: TIA2EST2_01445.
(5) Porphobilinogen <=> Hydroxymethylbilane. 4 Porphobilinogen + H2O <=> Hydroxymethylbilane + 4 Ammonia (R00084, EC 2.5.1.61). Catalysed by hydroxymethylbilane synthase: hemC (TIA2EST2_01455).
(6) Hydroxymethylbilane <=> Uroporphyrinogen III. Hydroxymethylbilane <=> Uroporphyrinogen III + H2O (R03165, EC 4.2.1.75). Catalysed by uroporphyrinogen-III synthase: TIA2EST2_01450; uroporphyrinogen III methyltransferase / synthase: TIA2EST2_01545.
(7) Uroporphyrinogen III <=> Coproporphyrinogen III. Uroporphyrinogen III <=> Coproporphyrinogen III + 4 CO2 (R03197, EC 4.1.1.37). Catalysed by uroporphyrinogen decarboxylase: TIA2EST2_01465.
(8) Coproporphyrinogen III <=> Protoporphyrinogen IX. Reaction R03220 or R06895. No gene is listed for this step.
(9) Protoporphyrinogen IX <=> Protoporphyrin. Protoporphyrinogen IX + 3 Oxygen <=> Protoporphyrin + 3 Hydrogen peroxide (R03222, EC 1.3.3.4). Catalysed by protoporphyrinogen/coproporphyrinogen III oxidase: TIA2EST2_01460, TIA2EST2_10120.
(10) Protoporphyrin <=> Heme. Protoporphyrin + Fe2+ <=> Heme + 2 H+ (R00310, EC 4.98.1.1). Catalysed by protoporphyrin/coproporphyrin ferrochelatase: TIA2EST2_01475.

## Valine/isoleucine biosynthesis, pyruvate => valine / 2-oxobutanoate => isoleucine (module M00019, partly present)
(1) Pyruvate <=> (S)-2-Acetolactate. (S)-2-Acetolactate + CO2 <=> 2 Pyruvate (R00226, EC 2.2.1.6). Catalysed by acetolactate synthase I/III small subunit: TIA2EST2_06760.
(2) (S)-2-Acetolactate <=> 3-Hydroxy-3-methyl-2-oxobutanoic acid (R05071, EC 1.1.1.86). Catalysed by ketol-acid reductoisomerase: TIA2EST2_06755.
(3) 3-Hydroxy-3-methyl-2-oxobutanoic acid <=> (R)-2,3-Dihydroxy-3-methylbutanoate. (R)-2,3-Dihydroxy-3-methylbutanoate + NADP+ <=> 3-Hydroxy-3-methyl-2-oxobutanoic acid + NADPH + H+ (R04440, EC 1.1.1.86). Catalysed by ketol-acid reductoisomerase: TIA2EST2_06755.
Alternative to steps 2-3: (S)-2-Acetolactate => (R)-2,3-Dihydroxy-3-methylbutanoate. (R)-2,3-Dihydroxy-3-methylbutanoate + NADP+ <=> (S)-2-Acetolactate + NADPH + H+ (R04439, EC 1.1.1.86). Catalysed by ketol-acid reductoisomerase: TIA2EST2_06755.
(4) (R)-2,3-Dihydroxy-3-methylbutanoate <=> 3-Methyl-2-oxobutanoic acid. Reaction R04441. No gene is listed for this step.
(5) 3-Methyl-2-oxobutanoic acid <=> L-Valine. L-Valine + 2-Oxoglutarate <=> 3-Methyl-2-oxobutanoic acid + L-Glutamate (R01214, EC 2.6.1.42). Catalysed by branched-chain amino acid aminotransferase: TIA2EST2_06735.
(6) New starting compound: 2-Oxobutanoate <=> (S)-2-Aceto-2-hydroxybutanoate. Pyruvate + 2-Oxobutanoate <=> (S)-2-Aceto-2-hydroxybutanoate + CO2 (R08648, EC 2.2.1.6). Catalysed by acetolactate synthase I/III small subunit: TIA2EST2_06760.
(7) (S)-2-Aceto-2-hydroxybutanoate <=> (R)-3-Hydroxy-3-methyl-2-oxopentanoate (R05069, EC 1.1.1.86). Catalysed by ketol-acid reductoisomerase: TIA2EST2_06755.
(8) (R)-3-Hydroxy-3-methyl-2-oxopentanoate <=> (R)-2,3-Dihydroxy-3-methylpentanoate. (R)-2,3-Dihydroxy-3-methylpentanoate + NADP+ <=> (R)-3-Hydroxy-3-methyl-2-oxopentanoate + NADPH + H+ (R05068, EC 1.1.1.86). Catalysed by ketol-acid reductoisomerase: TIA2EST2_06755.
(9) (R)-2,3-Dihydroxy-3-methylpentanoate <=> (S)-3-Methyl-2-oxopentanoic acid. Reaction R05070. No gene is listed for this step.
(10) (S)-3-Methyl-2-oxopentanoic acid <=> L-Isoleucine. L-Isoleucine + 2-Oxoglutarate <=> (S)-3-Methyl-2-oxopentanoic acid + L-Glutamate (R02199, EC 2.6.1.42). Catalysed by branched-chain amino acid aminotransferase: TIA2EST2_06735.

## Riboflavin biosynthesis, plants and bacteria, GTP => riboflavin/FMN/FAD (module M00125, partly present)
(1) GTP <=> 2,5-Diamino-6-(5-phospho-D-ribosylamino)pyrimidin-4(3H)-one. GTP + 4 H2O <=> Formate + 2,5-Diamino-6-(5-phospho-D-ribosylamino)pyrimidin-4(3H)-one + 2 Orthophosphate (R00425, EC 3.5.4.25). Catalysed by 3,4-dihydroxy 2-butanone 4-phosphate synthase / GTP cyclohydrolase II: TIA2EST2_08520.
(2) 2,5-Diamino-6-(5-phospho-D-ribosylamino)pyrimidin-4(3H)-one <=> 5-Amino-6-(5'-phosphoribosylamino)uracil. 2,5-Diamino-6-(5-phospho-D-ribosylamino)pyrimidin-4(3H)-one + H2O <=> 5-Amino-6-(5'-phosphoribosylamino)uracil + Ammonia (R03459, EC 3.5.4.26). Catalysed by diaminohydroxyphosphoribosylaminopyrimidine deaminase / 5-amino-6-(5-phosphoribosylamino)uracil reductase: TIA2EST2_08530.
(3) 5-Amino-6-(5'-phosphoribosylamino)uracil <=> 5-Amino-6-(5'-phospho-D-ribitylamino)uracil. 5-Amino-6-(5'-phospho-D-ribitylamino)uracil + NADP+ <=> 5-Amino-6-(5'-phosphoribosylamino)uracil + NADPH + H+ (R03458, EC 1.1.1.193). Catalysed by diaminohydroxyphosphoribosylaminopyrimidine deaminase / 5-amino-6-(5-phosphoribosylamino)uracil reductase: TIA2EST2_08530.
(4) 5-Amino-6-(5'-phospho-D-ribitylamino)uracil <=> 5-Amino-6-(1-D-ribitylamino)uracil. Reaction R07280. No gene is listed for this step.
(5) New starting compound: D-Ribulose 5-phosphate <=> L-3,4-Dihydroxybutan-2-one 4-phosphate. D-Ribulose 5-phosphate <=> L-3,4-Dihydroxybutan-2-one 4-phosphate + Formate (R07281, EC 4.1.99.12). Catalysed by 3,4-dihydroxy 2-butanone 4-phosphate synthase / GTP cyclohydrolase II: TIA2EST2_08520.
(6) 5-Amino-6-(1-D-ribitylamino)uracil + L-3,4-Dihydroxybutan-2-one 4-phosphate <=> 6,7-Dimethyl-8-(D-ribityl)lumazine. 5-Amino-6-(1-D-ribitylamino)uracil + L-3,4-Dihydroxybutan-2-one 4-phosphate <=> 6,7-Dimethyl-8-(D-ribityl)lumazine + 2 H2O + Orthophosphate (R04457, EC 2.5.1.78). Catalysed by 6,7-dimethyl-8-ribityllumazine synthase: ribH (TIA2EST2_08515).
(7) 6,7-Dimethyl-8-(D-ribityl)lumazine <=> Riboflavin. 2 6,7-Dimethyl-8-(D-ribityl)lumazine <=> Riboflavin + 5-Amino-6-(1-D-ribitylamino)uracil (R00066, EC 2.5.1.9). Catalysed by riboflavin synthase: TIA2EST2_08525.
(8) Riboflavin <=> FMN. ATP + Riboflavin <=> ADP + FMN (R00549, EC 2.7.1.26). Catalysed by riboflavin kinase / FMN adenylyltransferase: TIA2EST2_07305; riboflavin kinase / FMN hydrolase: TIA2EST2_00300.
(9) FMN <=> FAD. ATP + FMN <=> Diphosphate + FAD (R00161, EC 2.7.7.2). Catalysed by riboflavin kinase / FMN adenylyltransferase: TIA2EST2_07305.

## Lysine biosynthesis, DAP aminotransferase pathway, aspartate => lysine (module M00527, partly present)
(1) L-Aspartate <=> 4-Phospho-L-aspartate. Reaction R00480 (TIA2EST2_10420), as in step 1 of module M00018.
(2) 4-Phospho-L-aspartate <=> L-Aspartate 4-semialdehyde. Reaction R02291 (TIA2EST2_01525), as in step 2 of module M00018.
(3) L-Aspartate 4-semialdehyde <=> (2S,4S)-4-Hydroxy-2,3,4,5-tetrahydrodipicolinate. L-Aspartate 4-semialdehyde + Pyruvate <=> (2S,4S)-4-Hydroxy-2,3,4,5-tetrahydrodipicolinate + H2O (R10147, EC 4.3.3.7). Catalysed by 4-hydroxy-tetrahydrodipicolinate synthase: TIA2EST2_03160, TIA2EST2_09720.
(4) (2S,4S)-4-Hydroxy-2,3,4,5-tetrahydrodipicolinate <=> 2,3,4,5-Tetrahydrodipicolinate. 2,3,4,5-Tetrahydrodipicolinate + NAD+ + H2O <=> (2S,4S)-4-Hydroxy-2,3,4,5-tetrahydrodipicolinate + NADH + H+ (R04198, EC 1.17.1.8). Catalysed by 4-hydroxy-tetrahydrodipicolinate reductase: TIA2EST2_07290. Alternatively: 2,3,4,5-Tetrahydrodipicolinate + NADP+ + H2O <=> (2S,4S)-4-Hydroxy-2,3,4,5-tetrahydrodipicolinate + NADPH + H+ (R04199, EC 1.17.1.8). Catalysed by 4-hydroxy-tetrahydrodipicolinate reductase: TIA2EST2_07290.
(5) 2,3,4,5-Tetrahydrodipicolinate <=> LL-2,6-Diaminoheptanedioate. Reaction R07613. No gene is listed for this step.
(6) LL-2,6-Diaminoheptanedioate <=> meso-2,6-Diaminoheptanedioate (R02735, EC 5.1.1.7). Catalysed by diaminopimelate epimerase: dapF (TIA2EST2_04980).
(7) meso-2,6-Diaminoheptanedioate <=> L-Lysine. meso-2,6-Diaminoheptanedioate <=> L-Lysine + CO2 (R00451, EC 4.1.1.20). Catalysed by diaminopimelate decarboxylase: TIA2EST2_06170.

## Menaquinone biosynthesis, chorismate (+ polyprenyl-PP) => menaquinol (module M00116, partly present)
(1) Chorismate <=> Isochorismate (R01717, EC 5.4.4.2). Catalysed by menaquinone-specific isochorismate synthase: TIA2EST2_04415, TIA2EST2_09420.
(2) Isochorismate <=> 2-Succinyl-5-enolpyruvyl-6-hydroxy-3-cyclohexene-1-carboxylate. Isochorismate + 2-Oxoglutarate <=> 2-Succinyl-5-enolpyruvyl-6-hydroxy-3-cyclohexene-1-carboxylate + CO2 (R08165, EC 2.2.1.9). Catalysed by 2-succinyl-5-enolpyruvyl-6-hydroxy-3-cyclohexene-1-carboxylate synthase: TIA2EST2_04410.
(3) 2-Succinyl-5-enolpyruvyl-6-hydroxy-3-cyclohexene-1-carboxylate <=> (1R,6R)-6-Hydroxy-2-succinylcyclohexa-2,4-diene-1-carboxylate. Reaction R08166. No gene is listed for this step.
(4) (1R,6R)-6-Hydroxy-2-succinylcyclohexa-2,4-diene-1-carboxylate <=> 2-Succinylbenzoate. 2-Succinylbenzoate + H2O <=> (1R,6R)-6-Hydroxy-2-succinylcyclohexa-2,4-diene-1-carboxylate (R04031, EC 4.2.1.113). Catalysed by o-succinylbenzoate synthase: TIA2EST2_04405.
(5) 2-Succinylbenzoate <=> 2-Succinylbenzoyl-CoA. ATP + 2-Succinylbenzoate + CoA <=> AMP + Diphosphate + 2-Succinylbenzoyl-CoA (R04030, EC 6.2.1.26). Catalysed by o-succinylbenzoate---CoA ligase: TIA2EST2_04425.
(6) 2-Succinylbenzoyl-CoA <=> 1,4-Dihydroxy-2-naphthoyl-CoA. 2-Succinylbenzoyl-CoA <=> 1,4-Dihydroxy-2-naphthoyl-CoA + H2O (R07263, EC 4.1.3.36). Catalysed by naphthoate synthase: TIA2EST2_04430.
(7) 1,4-Dihydroxy-2-naphthoyl-CoA <=> 1,4-Dihydroxy-2-naphthoate. Reaction R07262. No gene is listed for this step.
(8) 1,4-Dihydroxy-2-naphthoate + all-trans-Polyprenyl diphosphate <=> Demethylmenaquinol. all-trans-Polyprenyl diphosphate + 1,4-Dihydroxy-2-naphthoate <=> Demethylmenaquinol + Diphosphate + CO2 (R10757, EC 2.5.1.74). Catalysed by 1,4-dihydroxy-2-naphthoate polyprenyltransferase: TIA2EST2_09470.
(9) Demethylmenaquinol <=> Menaquinol. Demethylmenaquinol + S-Adenosyl-L-methionine <=> Menaquinol + S-Adenosyl-L-homocysteine (R09736, EC 2.1.1.163). Catalysed by demethylmenaquinone methyltransferase / 2-methoxy-6-polyprenyl-1,4-benzoquinol methylase: ubiE (TIA2EST2_09435).

## Shikimate pathway, phosphoenolpyruvate + erythrose-4P => chorismate (module M00022, partly present)
(1) Phosphoenolpyruvate + D-Erythrose 4-phosphate <=> 2-Dehydro-3-deoxy-D-arabino-heptonate 7-phosphate. Phosphoenolpyruvate + D-Erythrose 4-phosphate + H2O <=> 2-Dehydro-3-deoxy-D-arabino-heptonate 7-phosphate + Orthophosphate (R01826, EC 2.5.1.54). Catalysed by 3-deoxy-7-phosphoheptulonate synthase: TIA2EST2_03600.
(2) 2-Dehydro-3-deoxy-D-arabino-heptonate 7-phosphate <=> 3-Dehydroquinate. 2-Dehydro-3-deoxy-D-arabino-heptonate 7-phosphate <=> 3-Dehydroquinate + Orthophosphate (R03083, EC 4.2.3.4). Catalysed by 3-dehydroquinate synthase: TIA2EST2_05795.
(3) 3-Dehydroquinate <=> 3-Dehydroshikimate. 3-Dehydroquinate <=> 3-Dehydroshikimate + H2O (R03084, EC 4.2.1.10). Catalysed by 3-dehydroquinate dehydratase II: TIA2EST2_08195.
(4) 3-Dehydroshikimate <=> Shikimate. Reaction R02413. No gene is listed for this step.
(5) Shikimate <=> Shikimate 3-phosphate. ATP + Shikimate <=> ADP + Shikimate 3-phosphate (R02412, EC 2.7.1.71). Catalysed by shikimate kinase: TIA2EST2_05790.
(6) Shikimate 3-phosphate <=> 5-O-(1-Carboxyvinyl)-3-phosphoshikimate. Phosphoenolpyruvate + Shikimate 3-phosphate <=> Orthophosphate + 5-O-(1-Carboxyvinyl)-3-phosphoshikimate (R03460, EC 2.5.1.19). Catalysed by 3-phosphoshikimate 1-carboxyvinyltransferase: TIA2EST2_06220.
(7) 5-O-(1-Carboxyvinyl)-3-phosphoshikimate <=> Chorismate. 5-O-(1-Carboxyvinyl)-3-phosphoshikimate <=> Chorismate + Orthophosphate (R01714, EC 4.2.3.5). Catalysed by chorismate synthase: TIA2EST2_05785.

## Ornithine-ammonia cycle (module M00978, partly present)
(1) Ammonia <=> L-Glutamine. ATP + L-Glutamate + Ammonia <=> ADP + Orthophosphate + L-Glutamine (R00253, EC 6.3.1.2). Catalysed by glutamine synthetase: TIA2EST2_03275, TIA2EST2_03310.
(2) L-Glutamine <=> Carbamoyl phosphate. 2 ATP + L-Glutamine + HCO3- + H2O <=> 2 ADP + Orthophosphate + L-Glutamate + Carbamoyl phosphate (R00575, EC 6.3.5.5). Catalysed by carbamoyl-phosphate synthase large subunit: carB (TIA2EST2_04880); carbamoyl-phosphate synthase small subunit: TIA2EST2_04875.
(3) Carbamoyl phosphate <=> L-Citrulline. Carbamoyl phosphate + L-Ornithine <=> Orthophosphate + L-Citrulline (R01398, EC 2.1.3.3). Catalysed by ornithine carbamoyltransferase: TIA2EST2_02850.
(4) L-Citrulline <=> N-(L-Arginino)succinate. ATP + L-Citrulline + L-Aspartate <=> AMP + Diphosphate + N-(L-Arginino)succinate (R01954, EC 6.3.4.5). Catalysed by argininosuccinate synthase: TIA2EST2_10675.
(5) N-(L-Arginino)succinate <=> L-Arginine. N-(L-Arginino)succinate <=> Fumarate + L-Arginine (R01086, EC 4.3.2.1). Catalysed by argininosuccinate lyase: TIA2EST2_06620.
(6) L-Arginine <=> CO2 + Ammonia. Reaction R13308. No gene is listed for this step.

## Glyoxylate cycle (module M00012, partly present)
(1) Acetyl-CoA + Oxaloacetate <=> Citrate. Citrate + CoA <=> Acetyl-CoA + H2O + Oxaloacetate (R00351, EC 2.3.3.1). Catalysed by citrate synthase: TIA2EST2_07000, TIA2EST2_11055.
(2) Citrate <=> cis-Aconitate. Citrate <=> cis-Aconitate + H2O (R01325, EC 4.2.1.3). Catalysed by aconitate hydratase: TIA2EST2_05190.
(3) cis-Aconitate <=> Isocitrate. Isocitrate <=> cis-Aconitate + H2O (R01900, EC 4.2.1.3). Catalysed by aconitate hydratase: TIA2EST2_05190.
(4) Isocitrate <=> Glyoxylate. Reaction R00479. No gene is listed for this step.
(5) Acetyl-CoA + Glyoxylate => (S)-Malate. Reaction R00472 or R00473 then R10612. No gene is listed for this step.
(6) (S)-Malate <=> Oxaloacetate. (S)-Malate + NAD+ <=> Oxaloacetate + NADH + H+ (R00342, EC 1.1.1.37). Catalysed by malate dehydrogenase: TIA2EST2_08470.

## Tryptophan biosynthesis, chorismate => tryptophan (module M00023, partly present)
(1) Chorismate <=> Anthranilate. Reaction R00985 or R00986. No gene is listed for this step.
(2) Anthranilate <=> N-(5-Phospho-D-ribosyl)anthranilate. Reaction R01073. No gene is listed for this step.
(3) N-(5-Phospho-D-ribosyl)anthranilate <=> 1-(2-Carboxyphenylamino)-1-deoxy-D-ribulose 5-phosphate (R03509, EC 5.3.1.24). Catalysed by phosphoribosyl isomerase A: TIA2EST2_05650.
(4) 1-(2-Carboxyphenylamino)-1-deoxy-D-ribulose 5-phosphate <=> Indoleglycerol phosphate. 1-(2-Carboxyphenylamino)-1-deoxy-D-ribulose 5-phosphate <=> Indoleglycerol phosphate + CO2 + H2O (R03508, EC 4.1.1.48). Catalysed by indole-3-glycerol phosphate synthase: TIA2EST2_05525.
(5) Indoleglycerol phosphate <=> L-Tryptophan. L-Serine + Indoleglycerol phosphate <=> L-Tryptophan + D-Glyceraldehyde 3-phosphate + H2O (R02722, EC 4.2.1.20). Catalysed by tryptophan synthase alpha chain: TIA2EST2_05535; tryptophan synthase beta chain: TIA2EST2_05530.

## Further reactions
Hydrogen peroxide <=> Oxygen. 2 Hydrogen peroxide <=> Oxygen + 2 H2O (R00009, EC 1.11.1.6). Catalysed by catalase: TIA2EST2_00475.
Glyoxylate + L-Glutamate <=> 2-Oxoglutarate + Glycine. Glycine + 2-Oxoglutarate <=> Glyoxylate + L-Glutamate (R00372, EC 2.6.1.-). Catalysed by 2-aminoadipate transaminase: TIA2EST2_11375.
Glycine <=> L-Serine. 5,10-Methylenetetrahydrofolate + Glycine + H2O <=> Tetrahydrofolate + L-Serine (R00945, EC 2.1.2.1). Catalysed by glycine hydroxymethyltransferase: TIA2EST2_01775.
Hydroxypyruvate <=> D-Glycerate. D-Glycerate + NAD+ <=> Hydroxypyruvate + NADH + H+ (R01388, EC 1.1.1.26). Catalysed by glyoxylate reductase: TIA2EST2_10945.
Glycine <=> Ammonia. Glycine + Tetrahydrofolate + NAD+ <=> 5,10-Methylenetetrahydrofolate + Ammonia + CO2 + NADH + H+ (R01221, EC 1.4.1.27). Catalysed by glycine cleavage system P protein (glycine dehydrogenase): TIA2EST2_03675; dihydrolipoyl dehydrogenase: TIA2EST2_06015; glycine cleavage system T protein (aminomethyltransferase): gcvT (TIA2EST2_03685); glycine cleavage system H protein: TIA2EST2_03680, TIA2EST2_05290.
2-Methoxy-6-all-trans-polyprenyl-1,4-benzoquinol <=> 5-Methoxy-2-methyl-3-(all-trans-polyprenyl)benzene-1,4-diol. S-Adenosyl-L-methionine + 2-Methoxy-6-all-trans-polyprenyl-1,4-benzoquinol <=> S-Adenosyl-L-homocysteine + 5-Methoxy-2-methyl-3-(all-trans-polyprenyl)benzene-1,4-diol (R09737, EC 2.1.1.201). Catalysed by demethylmenaquinone methyltransferase / 2-methoxy-6-polyprenyl-1,4-benzoquinol methylase: ubiE.
D-Fructose 6-phosphate <=> D-Mannose 6-phosphate. D-Mannose 6-phosphate <=> D-Fructose 6-phosphate (R00772, EC 5.3.1.8). Catalysed by mannose-6-phosphate isomerase: TIA2EST2_00050, TIA2EST2_02150.
D-Mannose 6-phosphate <=> D-Mannose 1-phosphate (R01818, EC 5.4.2.8). Catalysed by phosphomannomutase: TIA2EST2_08385.
D-Mannose 1-phosphate <=> GDP-mannose. GTP + D-Mannose 1-phosphate <=> Diphosphate + GDP-mannose (R00885, EC 2.7.7.13). Catalysed by mannose-1-phosphate guanylyltransferase: TIA2EST2_08245.
Uroporphyrinogen III <=> Precorrin 2. 2 S-Adenosyl-L-methionine + Uroporphyrinogen III <=> 2 S-Adenosyl-L-homocysteine + Precorrin 2 (R03194, EC 2.1.1.107). Catalysed by uroporphyrin-III C-methyltransferase: TIA2EST2_02085; uroporphyrinogen III methyltransferase / synthase: TIA2EST2_01545.
Anthraniloyl-CoA <=> 2-Methylquinolin-4-ol. Anthraniloyl-CoA + 2 Malonyl-CoA <=> 2-Methylquinolin-4-ol + 3 CO2 + 3 CoA (R12049, EC 2.3.1.-). Catalysed by acyl carrier protein: TIA2EST2_04795.
Indoleglycerol phosphate <=> Indole. Indoleglycerol phosphate <=> Indole + D-Glyceraldehyde 3-phosphate (R02340, EC 4.2.1.20). Catalysed by tryptophan synthase alpha chain: TIA2EST2_05535; tryptophan synthase beta chain: TIA2EST2_05530.
L-Methionine <=> S-Adenosyl-L-methionine. Orthophosphate + Diphosphate + S-Adenosyl-L-methionine <=> ATP + L-Methionine + H2O (R00177, EC 2.5.1.6). Catalysed by S-adenosylmethionine synthetase: TIA2EST2_05845.
L-Serine <=> O-Phospho-L-serine. ATP + L-Serine <=> ADP + O-Phospho-L-serine (R12344, EC 2.7.1.225). Catalysed by L-serine kinase (ATP) / ParB family transcriptional regulator, heme-responsive regulator: TIA2EST2_06345.
O-Phospho-L-serine <=> N-[(2S)-2-Amino-2-carboxyethyl]-L-glutamate. O-Phospho-L-serine + L-Glutamate <=> N-[(2S)-2-Amino-2-carboxyethyl]-L-glutamate + Orthophosphate (R11705, EC 2.5.1.140). Catalysed by N-(2-amino-2-carboxyethyl)-L-glutamate synthase: TIA2EST2_06335.
D-Glucose 1-phosphate <=> ADP-glucose. ATP + D-Glucose 1-phosphate <=> Diphosphate + ADP-glucose (R00948, EC 2.7.7.27). Catalysed by glucose-1-phosphate adenylyltransferase: glgC (TIA2EST2_03150).
Amylose <=> Starch (R02110, EC 2.4.1.18). Catalysed by 1,4-alpha-glucan branching enzyme: TIA2EST2_05430.
2-Dehydropantoate <=> (R)-Pantoate. (R)-Pantoate + NADP+ <=> 2-Dehydropantoate + NADPH + H+ (R02472, EC 1.1.1.169). Catalysed by 2-dehydropantoate 2-reductase: TIA2EST2_04810.
D-Glucose 1-phosphate <=> dTDP-glucose. dTTP + D-Glucose 1-phosphate <=> Diphosphate + dTDP-glucose (R02328, EC 2.7.7.24). Catalysed by glucose-1-phosphate thymidylyltransferase: TIA2EST2_11140.
Chorismate <=> Prephenate (R01715, EC 5.4.99.5). Catalysed by chorismate mutase: TIA2EST2_08595.
Phenylpyruvate <=> L-Phenylalanine. L-Phenylalanine + 2-Oxoglutarate <=> Phenylpyruvate + L-Glutamate (R00694, EC 2.6.1.9). Catalysed by histidinol-phosphate aminotransferase: TIA2EST2_00160, TIA2EST2_05635.
3-Methyl-2-oxobutanoic acid + Acetyl-CoA <=> alpha-Isopropylmalate. alpha-Isopropylmalate + CoA <=> Acetyl-CoA + 3-Methyl-2-oxobutanoic acid + H2O (R01213, EC 2.3.3.13). Catalysed by 2-isopropylmalate synthase: TIA2EST2_04595.
alpha-Isopropylmalate <=> 2-Isopropylmaleate. alpha-Isopropylmalate <=> 2-Isopropylmaleate + H2O (R03968, EC 4.2.1.33). Catalysed by 3-isopropylmalate/(R)-2-methylmalate dehydratase small subunit: TIA2EST2_06700.
(2R,3S)-3-Isopropylmalate <=> 2-Isopropylmaleate. (2R,3S)-3-Isopropylmalate <=> 2-Isopropylmaleate + H2O (R04001, EC 4.2.1.33). Catalysed by 3-isopropylmalate/(R)-2-methylmalate dehydratase small subunit: TIA2EST2_06700.
Fe-coproporphyrin III <=> Heme. Fe-coproporphyrin III + 2 S-Adenosyl-L-methionine <=> Heme + 2 CO2 + 2 5'-Deoxyadenosine + 2 L-Methionine (R12002, EC 1.3.98.6). Catalysed by AdoMet-dependent heme synthase: TIA2EST2_10125.
L-Ornithine <=> D-Ornithine (R00672, EC 5.1.1.12). Catalysed by ornithine racemase: TIA2EST2_11110.
Acyl-carrier protein + Malonyl-CoA <=> Malonyl-[acyl-carrier protein]. Malonyl-CoA + Acyl-carrier protein <=> CoA + Malonyl-[acyl-carrier protein] (R01626, EC 2.3.1.39). Catalysed by [acyl-carrier-protein] S-malonyltransferase: TIA2EST2_04805.
Ultra-long-chain mono-unsaturated trans-2-enoyl-[acyl-carrier protein] <=> Ultra-long-chain mono-unsaturated acyl-[acyl-carrier protein]. Ultra-long-chain mono-unsaturated acyl-[acyl-carrier protein] + NAD+ <=> Ultra-long-chain mono-unsaturated trans-2-enoyl-[acyl-carrier protein] + NADH + H+ (R13269, EC 1.3.1.118). Catalysed by meromycolic acid enoyl-[acyl-carrier protein] reductase: TIA2EST2_07600.
Ultra-long-chain di-unsaturated trans-2-enoyl-[acyl-carrier protein] <=> Ultra-long-chain di-unsaturated acyl-[acyl-carrier protein]. Ultra-long-chain di-unsaturated acyl-[acyl-carrier protein] + NAD+ <=> Ultra-long-chain di-unsaturated trans-2-enoyl-[acyl-carrier protein] + NADH + H+ (R13273, EC 1.3.1.118). Catalysed by meromycolic acid enoyl-[acyl-carrier protein] reductase: TIA2EST2_07600.
Acetyl-CoA <=> Malonyl-CoA. ATP + Acetyl-CoA + HCO3- <=> ADP + Orthophosphate + Malonyl-CoA (R00742, EC 6.4.1.2). Catalysed by acetyl-CoA/propionyl-CoA/long-chain acyl-CoA carboxylase, biotin carboxylase, biotin carboxyl carrier protein: TIA2EST2_08365.
Malonyl-CoA <=> Dodecanoyl-[acyl-carrier protein]. Malonyl-CoA + Acetyl-CoA <=> Dodecanoyl-[acyl-carrier protein] (R11671). Catalysed by 3-oxoacyl-[acyl-carrier protein] reductase: TIA2EST2_08835; [acyl-carrier-protein] S-malonyltransferase: TIA2EST2_04805.
Phosphoenolpyruvate + Glycerone <=> Pyruvate + Glycerone phosphate (R01012, EC 2.7.1.121). Catalysed by phosphoenolpyruvate---glycerone phosphotransferase subunit DhaK: TIA2EST2_09480.
Glycerone phosphate <=> sn-Glycerol 1-phosphate. sn-Glycerol 1-phosphate + NAD+ <=> Glycerone phosphate + NADH + H+ (R05679, EC 1.1.1.261). Catalysed by glycerol-1-phosphate dehydrogenase [NAD(P)+]: TIA2EST2_07370, TIA2EST2_11295.
Glycerone phosphate <=> sn-Glycerol 1-phosphate. sn-Glycerol 1-phosphate + NADP+ <=> Glycerone phosphate + NADPH + H+ (R05680, EC 1.1.1.261). Catalysed by glycerol-1-phosphate dehydrogenase [NAD(P)+]: TIA2EST2_07370, TIA2EST2_11295.
Pyruvate <=> Phosphoenolpyruvate. ATP + Pyruvate <=> ADP + Phosphoenolpyruvate (R00200, EC 2.7.1.40). Catalysed by pyruvate kinase: TIA2EST2_03810.
